One subsystem of 2702.468 (emmamglass/bacterialvaginosis_interactions), a genome-scale metabolic model of Gardnerella vaginalis: 64 reactions.
The model file names no subsystems; reactions are grouped by the subsystem or pathway that their identifiers have in BiGG, VMH, KEGG or MetaCyc, so a group may be only a fragment of its pathway.

1. TRANS-RXN0-478.cp
   Selenate [extracellular] + H2O [extracellular] + ATP [cytosol] <-> ADP [cytosol] + Phosphate [cytosol] + H+ [cytosol] + Selenate [cytosol]

2. squalene endoplamic reticular transport
   Supraene [extracellular] <-> Supraene [cytosol]

3. dAMP transport via diffusion (extracellular to periplasm)
   dAMP [extracellular] <-> dAMP [cytosol]

4. Chloride/Proton Antiport
   2 Cl- [extracellular] + H+ [extracellular] <-> H+ [cytosol] + 2 Cl- [cytosol]

5. TRANS-RXN0-479.cp
   Selenite [extracellular] + H2O [extracellular] + ATP [cytosol] <-> ADP [cytosol] + Phosphate [cytosol] + H+ [cytosol] + Selenite [cytosol]

6. Co(III) Reductase: S. oneidensis
   methymenaquinol 7 [extracellular] + 2 Co3+ [extracellular] <-> methylmenaquinone 7 [cytosol] + 2 H+ [cytosol] + 2 Co2+ [cytosol]

7. cobalt (Co+2) transport via diffusion (extracellular to periplasm)
   Co2+ [extracellular] <-> Co2+ [cytosol]

8. Sulfite Reductase (methylmenaquinone)
   Sulfite [extracellular] + 3 methymenaquinol 7 [extracellular] <-> 3 H2O [cytosol] + H2S [cytosol] + 3 methylmenaquinone 7 [cytosol]

9. Tetrathionate Reductase
   Tetrathionate [extracellular] + methymenaquinol 7 [extracellular] <-> 2 H2S2O3 [cytosol] + methylmenaquinone 7 [cytosol]

10. Fe (III) Reductase (methylmenaquinone 7: 2H per 2 e-)
   2 fe3 [extracellular] + methymenaquinol 7 [extracellular] <-> 2 H+ [cytosol] + 2 Fe2+ [cytosol] + methylmenaquinone 7 [cytosol]

11. L-Prolinylglycine transport via diffusion (extracellular to periplasm)
   L-Prolinylglycine [extracellular] <-> L-Prolinylglycine [cytosol]

12. TRANS-RXN0-480.cp
   Selenocysteine [extracellular] <-> Selenocysteine [cytosol]

13. 3-methyl-2-oxobutanoate transport, diffusion, mitochondrial
   3-Methyl-2-oxobutanoate [extracellular] <-> 3-Methyl-2-oxobutanoate [cytosol]

14. farnesyl diphosphate transport (mitochondrial)
   Farnesyldiphosphate [extracellular] <-> Farnesyldiphosphate [cytosol]

15. all-trans-Octaprenyl diphosphate
   Farnesylfarnesylgeraniol [extracellular] <-> Farnesylfarnesylgeraniol [cytosol]

16. Trans-Rxnavi-26524.Ce.Brachyexp.Cpd0-1133_Cpd0-1133
   Celloheptaose [extracellular] + H+ [extracellular] <-> Celloheptaose [cytosol] + H+ [cytosol]

17. manganese transport in via proton symport, EC 2.A.55.-.-
   Mn2+ [extracellular] + H+ [extracellular] <-> Mn2+ [cytosol] + H+ [cytosol]

18. Transport of dethiobiotin, mitochondrial
   Dethiobiotin [extracellular] <-> Dethiobiotin [cytosol]

19. Dipeptide transport (ala-gln)
   L-ala-L-gln [extracellular] <-> L-ala-L-gln [cytosol]

20. catechol transport via diffusion ( periplasm)
   Catechol [extracellular] <-> Catechol [cytosol]

21. Acyl-[acyl-carrier-protein] transporter, mitochondrial
   hexadecanoyl-acp [extracellular] <-> hexadecanoyl-acp [cytosol]

22. sphinganine 1-phosphate endoplasmic reticular transport
   Sphinganine 1-phosphate [extracellular] <-> Sphinganine 1-phosphate [cytosol]

23. calcium (Ca+2) transport via diffusion (extracellular to periplasm)
   Ca2+ [extracellular] <-> Ca2+ [cytosol]

24. fatty acid peroxisomal transport via ABC system
   Tetradecenoyl-CoA [extracellular] + H2O [extracellular] + ATP [cytosol] <-> ADP [cytosol] + Phosphate [cytosol] + H+ [cytosol] + Tetradecenoyl-CoA [cytosol]

25. Trans-Rxnbwi-115630.Cg.Maizeexp.Udp-N-Acetyl-D-Glucosamine_Udp-N-Acetyl-D-Glucosamine
   UDP-N-acetylglucosamine [extracellular] <-> UDP-N-acetylglucosamine [cytosol]

26. 3-Oxalomalate transport via proton symport
   3-Oxalomalate [extracellular] + 3 H+ [extracellular] <-> 3-Oxalomalate [cytosol] + 3 H+ [cytosol]

27. Acyl-[acyl-carrier-protein] transporter, mitochondrial
   Acetyl-ACP [extracellular] <-> Acetyl-ACP [cytosol]

28. 5-Methyltetrahydrofolate transport via diffusion
   5-Methyltetrahydrofolate [extracellular] <-> 5-Methyltetrahydrofolate [cytosol]

29. sulfate transport via sodium symport
   2 Na+ [extracellular] + Sulfate [extracellular] <-> Sulfate [cytosol] + 2 Na+ [cytosol]

30. Quinolinate reversible mitochondrial transport
   Quinolinate [extracellular] <-> Quinolinate [cytosol]

31. Dipeptide transport (ala-his)
   L-ala-L-his [extracellular] <-> L-ala-L-his [cytosol]

32. malate/oxaloacetate shuttle
   Oxaloacetate [extracellular] + L-Malate [extracellular] <-> Oxaloacetate [cytosol] + L-Malate [cytosol]

33. JM_Cre_733
   Oxaloacetate [extracellular] + H+ [extracellular] + Citrate [extracellular] <-> Citrate [cytosol] + Oxaloacetate [cytosol] + H+ [cytosol]

34. Dipeptide transport (met-ala)
   L-met-L-ala [extracellular] <-> L-met-L-ala [cytosol]

35. Fructoselysine transport via proton symport (periplasm)
   fructoselysine [extracellular] + H+ [extracellular] <-> H+ [cytosol] + fructoselysine [cytosol]

36. LalaDgluMdapDala (pentapeptide) transport via diffusion (extracellular to periplasm)
   L-alanine-D-glutamate-meso-2,6-diaminoheptanedioate-D-alanine [extracellular] <-> L-alanine-D-glutamate-meso-2,6-diaminoheptanedioate-D-alanine [cytosol]

37. Trans-Rxnbwi-115486.Ce.Maizeexp.D-Ala-D-Ala_D-Ala-D-Ala
   Ala-Ala [extracellular] <-> Ala-Ala [cytosol]

38. fatty acid peroxisomal transport
   tetracosanoate [extracellular] <-> tetracosanoate [cytosol]

39. magnesium transport in/out via permease (no H+), EC 1.A.35.-.-
   Mg [extracellular] <-> Mg [cytosol]

40. -
   Malonyl-CoA [extracellular] <-> Malonyl-CoA [cytosol]

41. Mitochondrial thiamine pyrophosphate carrier 1
   TPP [extracellular] <-> TPP [cytosol]

42. 3Mop Reversible Trasport
   3MOP [extracellular] <-> 3MOP [cytosol]

43. Intracellular_FADH2_transport
   FADH2 [extracellular] <-> FADH2 [cytosol]

44. Dipeptide transport (ala-leu)
   L-ala-L-leu [extracellular] <-> L-ala-L-leu [cytosol]

45. sulfate transport exchange via proton symport
   H+ [extracellular] + Sulfite [extracellular] <-> H+ [cytosol] + Sulfite [cytosol]

46. Cotransport of L-methionine and H+
   2 L-Methionine [extracellular] + 2 H+ [extracellular] <-> 2 L-Methionine [cytosol] + 2 H+ [cytosol]

47. Trans-Rxnbwi-115637.Ce.Maizeexp.Asn_Asn
   H+ [extracellular] + L-Asparagine [extracellular] <-> H+ [cytosol] + L-Asparagine [cytosol]

48. Aspartate-glutamate transporter
   L-Glutamate [extracellular] + L-Aspartate [extracellular] <-> L-Glutamate [cytosol] + L-Aspartate [cytosol]

49. -
   L-Glutamate [extracellular] + L-Proline [extracellular] <-> L-Glutamate [cytosol] + L-Proline [cytosol]

50. glucose transport via diffusion (extracellular to periplasm)
   D-Glucose [extracellular] <-> D-Glucose [cytosol]

51. Cotransport of L-cysteine and H+
   2 H+ [extracellular] + 2 L-Cysteine [extracellular] <-> 2 H+ [cytosol] + 2 L-Cysteine [cytosol]

52. Cotransport of L-alanine and H+
   2 L-Alanine [extracellular] + 2 H+ [extracellular] <-> 2 L-Alanine [cytosol] + 2 H+ [cytosol]

53. Cotransport of L-serine and H+
   2 L-Serine [extracellular] + 2 H+ [extracellular] <-> 2 L-Serine [cytosol] + 2 H+ [cytosol]

54. Cotransport of L-phenylalanine and H+
   2 L-Phenylalanine [extracellular] + 2 H+ [extracellular] <-> 2 L-Phenylalanine [cytosol] + 2 H+ [cytosol]

55. Trans-Rxnbwi-115637.Ce.Maizeexp.Tyr_Tyr, EC 2.A.3.1.-
   L-Tyrosine [extracellular] + H+ [extracellular] <-> H+ [cytosol] + L-Tyrosine [cytosol]

56. L-Isoleucine Transport In Via Sodium Symport
   L-Isoleucine [extracellular] + Na+ [extracellular] <-> L-Isoleucine [cytosol] + Na+ [cytosol]

57. Cotransport of L-histidine and H+
   2 H+ [extracellular] + 2 L-Histidine [extracellular] <-> 2 H+ [cytosol] + 2 L-Histidine [cytosol]

58. Cotransport of L-leucine and H+
   2 H+ [extracellular] + 2 L-Leucine [extracellular] <-> 2 H+ [cytosol] + 2 L-Leucine [cytosol]

59. L-Lysine Transport Out Via Proton Antiport Reversible
   L-Lysine [extracellular] + H+ [extracellular] <-> L-Lysine [cytosol] + H+ [cytosol]

60. Trans-Rxnbwi-115637.Ce.Maizeexp.Trp_Trp, EC 2.A.3.1.-
   L-Tryptophan [extracellular] + H+ [extracellular] <-> L-Tryptophan [cytosol] + H+ [cytosol]

61. L-threonine transport via diffusion (extracellular to periplasm)
   L-Threonine [extracellular] <-> L-Threonine [cytosol]

62. L-Valine Transport In Via Sodium Symport
   L-Valine [extracellular] + Na+ [extracellular] <-> L-Valine [cytosol] + Na+ [cytosol]

63. sodium independent glutamine/arginine exchange
   L-Arginine [extracellular] + L-Glutamine [extracellular] <-> L-Arginine [cytosol] + L-Glutamine [cytosol]

64. Cotransport of L-glycine and H+
   2 Glycine [extracellular] + 2 H+ [extracellular] <-> 2 Glycine [cytosol] + 2 H+ [cytosol]

Subsystem: Transport